A KEGG organism pathway
Organism: Symbiopectobacterium purcellii (Prokaryotes > Bacteria > Enterobacteria > Symbiopectobacterium) (part 2 of 2)
Projected from a reference pathway through KEGG orthologs, so not all of it need apply to this organism.

Further reactions:
* Pyruvate <=> Acetyl-CoA. Pyruvate + CoA + NAD+ <=> Acetyl-CoA + CO2 + NADH + H+ (R00209, EC 1.2.1.104). Catalysed by pyruvate dehydrogenase E1 component: aceE (K6K13_17805); dihydrolipoyl dehydrogenase: lpdA (K6K13_17795); pyruvate dehydrogenase E2 component (dihydrolipoyllysine-residue acetyltransferase): aceF (K6K13_17800).
* Succinate semialdehyde <=> Succinate. Succinate semialdehyde + NAD+ + H2O <=> Succinate + NADH + H+ (R00713, EC 1.2.1.16). Catalysed by succinate-semialdehyde dehydrogenase / glutarate-semialdehyde dehydrogenase: K6K13_19710.
* Succinate semialdehyde <=> Succinate. Succinate semialdehyde + NADP+ + H2O <=> Succinate + NADPH + H+ (R00714, EC 1.2.1.16, 1.2.1.79). Catalysed by succinate-semialdehyde dehydrogenase / glutarate-semialdehyde dehydrogenase: K6K13_19710.
* L-Glutamate <=> L-Glutamine. 2 L-Glutamate + NADP+ <=> L-Glutamine + 2-Oxoglutarate + NADPH + H+ (R00114, EC 1.4.1.13). Catalysed by glutamate synthase (NADPH) large chain: gltB; glutamate synthase (NADPH) small chain: K6K13_01380.
* 2-Oxoglutarate <=> Succinyl-CoA. 2-Oxoglutarate + CoA + NAD+ <=> Succinyl-CoA + CO2 + NADH + H+ (R08549, EC 1.2.1.105). Catalysed by 2-oxoglutarate dehydrogenase E1 component: sucA (K6K13_06430); dihydrolipoyl dehydrogenase: lpdA; 2-oxoglutarate dehydrogenase E2 component (dihydrolipoamide succinyltransferase): odhB (K6K13_06435).
* 4-Aminobutanoate <=> Succinate semialdehyde. 4-Aminobutanoate + 2-Oxoglutarate <=> Succinate semialdehyde + L-Glutamate (R01648, EC 2.6.1.19). Catalysed by 4-aminobutyrate aminotransferase: K6K13_09375.
* L-Glutamate <=> L-Glutamyl-tRNA(Glu). tRNA(Glu) + L-Glutamate + ATP <=> L-Glutamyl-tRNA(Glu) + Diphosphate + AMP (R05578, EC 6.1.1.17). Catalysed by glutamyl-tRNA synthetase: gltX (K6K13_15590).
* L-Glutamyl-tRNA(Glu) <=> (S)-4-Amino-5-oxopentanoate. L-Glutamyl-tRNA(Glu) + NADPH + H+ <=> (S)-4-Amino-5-oxopentanoate + tRNA(Glu) + NADP+ (R04109, EC 1.2.1.70). Catalysed by glutamyl-tRNA reductase: hemA (K6K13_09830).
* (S)-4-Amino-5-oxopentanoate <=> 5-Aminolevulinate. 5-Aminolevulinate <=> (S)-4-Amino-5-oxopentanoate (R02272, EC 5.4.3.8). Catalysed by glutamate-1-semialdehyde 2,1-aminomutase: hemL (K6K13_15685).
* 5-Aminolevulinate <=> Porphobilinogen. 2 5-Aminolevulinate <=> Porphobilinogen + 2 H2O (R00036, EC 4.2.1.24). Catalysed by porphobilinogen synthase: hemB (K6K13_04760).
* Porphobilinogen <=> Hydroxymethylbilane. 4 Porphobilinogen + H2O <=> Hydroxymethylbilane + 4 Ammonia (R00084, EC 2.5.1.61). Catalysed by hydroxymethylbilane synthase: hemC (K6K13_22110).
* Hydroxymethylbilane <=> Uroporphyrinogen III. Hydroxymethylbilane <=> Uroporphyrinogen III + H2O (R03165, EC 4.2.1.75). Catalysed by uroporphyrinogen-III synthase: hemD (K6K13_22115).
* Uroporphyrinogen III <=> Precorrin 2. 2 S-Adenosyl-L-methionine + Uroporphyrinogen III <=> 2 S-Adenosyl-L-homocysteine + Precorrin 2 (R03194, EC 2.1.1.107). Catalysed by uroporphyrin-III C-methyltransferase / precorrin-2 dehydrogenase / sirohydrochlorin ferrochelatase: cysG (K6K13_16880); uroporphyrin-III C-methyltransferase: hemX (K6K13_22120).
* Precorrin 2 <=> Sirohydrochlorin. Precorrin 2 + NAD+ <=> Sirohydrochlorin + NADH + H+ (R03947, EC 1.3.1.76). Catalysed by uroporphyrin-III C-methyltransferase / precorrin-2 dehydrogenase / sirohydrochlorin ferrochelatase: cysG.
* Isocitrate <=> Glyoxylate. Isocitrate <=> Succinate + Glyoxylate (R00479, EC 4.1.3.1). Catalysed by isocitrate/methylisocitrate lyase: aceA (K6K13_04860).
* 3-Phospho-D-glycerate <=> 3-Phosphonooxypyruvate. 3-Phospho-D-glycerate + NAD+ <=> 3-Phosphonooxypyruvate + NADH + H+ (R01513, EC 1.1.1.95). Catalysed by D-3-phosphoglycerate dehydrogenase / 2-oxoglutarate reductase: serA (K6K13_05500).
* Glycerone phosphate <=> Methylglyoxal. Glycerone phosphate <=> Methylglyoxal + Orthophosphate (R01016, EC 4.2.3.3). Catalysed by methylglyoxal synthase: K6K13_12985.
* D-Ribose 5-phosphate <=> 5-Phospho-alpha-D-ribose 1-diphosphate. ATP + D-Ribose 5-phosphate <=> AMP + 5-Phospho-alpha-D-ribose 1-diphosphate (R01049, EC 2.7.6.1). Catalysed by ribose-phosphate pyrophosphokinase: prs (K6K13_09815).
* D-Lysine <=> 6-Amino-2-oxohexanoate. D-Lysine + 2-Oxo acid <=> 6-Amino-2-oxohexanoate + D-Amino acid (R02851, EC 2.6.1.21). Catalysed by D-alanine transaminase: K6K13_14460.
* L-Serine <=> O-Acetyl-L-serine. L-Serine + Acetyl-CoA <=> O-Acetyl-L-serine + CoA (R00586, EC 2.3.1.30). Catalysed by serine O-acetyltransferase: K6K13_14630, cysE (K6K13_20115).
* Hydrogen sulfide + O-Acetyl-L-serine <=> Acetate + L-Cysteine. O-Acetyl-L-serine + Hydrogen sulfide <=> L-Cysteine + Acetate (R00897, EC 2.5.1.47). Catalysed by cysteine synthase: cysK (K6K13_04355), K6K13_05600.
* L-Serine <=> 5,10-Methylenetetrahydromethanopterin. L-Serine + 5,6,7,8-Tetrahydromethanopterin <=> 5,10-Methylenetetrahydromethanopterin + Glycine + H2O (R09099, EC 2.1.2.1). Catalysed by glycine hydroxymethyltransferase: K6K13_15390.
* 2-Phospho-D-glycerate <=> 3-Phospho-D-glycerate (R01518, EC 5.4.2.11). Catalysed by 2,3-bisphosphoglycerate-dependent phosphoglycerate mutase: gpmA (K6K13_06585); 2,3-bisphosphoglycerate-dependent phosphoglycerate mutase: gpmB (K6K13_18340).
* alpha-D-Glucose 6-phosphate <=> beta-D-Fructose 6-phosphate (R02740, EC 5.3.1.9). Catalysed by glucose-6-phosphate isomerase: pgi.
* 4-Hydroxybenzoate <=> Phenol. 4-Hydroxybenzoate <=> Phenol + CO2 (R01238, EC 4.1.1.61). Catalysed by flavin prenyltransferase: K6K13_14120.
* Formate <=> CO2. Formate + NAD+ <=> H+ + CO2 + NADH (R00519, EC 1.17.1.9). Catalysed by formate dehydrogenase major subunit: fdnG (K6K13_13795); formate dehydrogenase iron-sulfur subunit: fdxH (K6K13_13790); formate dehydrogenase subunit gamma: fdoI (K6K13_13785).
* S-Formylglutathione <=> Formate. S-Formylglutathione + H2O <=> Formate + Glutathione (R00527, EC 3.1.2.12). Catalysed by S-formylglutathione hydrolase: fghA (K6K13_08175).
* D-Gluconic acid <=> 6-Phospho-D-gluconate. ATP + D-Gluconic acid <=> ADP + 6-Phospho-D-gluconate (R01737, EC 2.7.1.12). Catalysed by gluconokinase: K6K13_00775, K6K13_03705.
* D-Gluconic acid <=> 2-Keto-D-gluconic acid. D-Gluconic acid + NADP+ <=> 2-Keto-D-gluconic acid + NADPH + H+ (R01739, EC 1.1.1.215). Catalysed by glyoxylate/hydroxypyruvate/2-ketogluconate reductase: ghrB.
* L-Aspartate 4-semialdehyde <=> (2S,4S)-4-Hydroxy-2,3,4,5-tetrahydrodipicolinate. L-Aspartate 4-semialdehyde + Pyruvate <=> (2S,4S)-4-Hydroxy-2,3,4,5-tetrahydrodipicolinate + H2O (R10147, EC 4.3.3.7). Catalysed by 4-hydroxy-tetrahydrodipicolinate synthase: K6K13_00055, dapA (K6K13_05995), K6K13_07140, K6K13_19230, K6K13_21405, K6K13_21790.
* L-2,4-Diaminobutanoate <=> 1,3-Diaminopropane. L-2,4-Diaminobutanoate <=> 1,3-Diaminopropane + CO2 (R07650, EC 4.1.1.86). Catalysed by L-2,4-diaminobutyrate decarboxylase: K6K13_09995.
* 3-Hydroxypimeloyl-CoA <=> 3-Oxopimeloyl-CoA. 3-Hydroxypimeloyl-CoA + NAD+ <=> 3-Oxopimeloyl-CoA + NADH + H+ (R05305, EC 1.1.1.35). Catalysed by 3-hydroxyacyl-CoA dehydrogenase / enoyl-CoA hydratase / 3-hydroxybutyryl-CoA epimerase / enoyl-CoA isomerase: fadB.
* Xanthine <=> Urate. Xanthine + NAD+ + H2O <=> Urate + NADH + H+ (R02103, EC 1.17.1.4). Catalysed by xanthine dehydrogenase large subunit: xdhB (K6K13_14640).
* Ammonia <=> L-Glutamine. ATP + L-Glutamate + Ammonia <=> ADP + Orthophosphate + L-Glutamine (R00253, EC 6.3.1.2). Catalysed by glutamine synthetase: glnA (K6K13_20990).
* Allantoate <=> (S)-Ureidoglycine. Allantoate + H2O <=> (S)-Ureidoglycine + Ammonia + CO2 (R02423, EC 3.5.3.9). Catalysed by allantoate deiminase: hpxK (K6K13_16630).
* Urate <=> 5-Hydroxyisourate. Urate + NADH + H+ + Oxygen <=> 5-Hydroxyisourate + NAD+ + H2O (R09514, EC 1.14.13.113). Catalysed by FAD-dependent urate hydroxylase: K6K13_09440, K6K13_09480.
* Dimethyl sulfide <=> Dimethyl sulfoxide. Dimethyl sulfide + Menaquinone + H2O <=> Dimethyl sulfoxide + Menaquinol (R09501, EC 1.8.5.3). Catalysed by anaerobic dimethyl sulfoxide reductase subunit A: K6K13_03610; anaerobic dimethyl sulfoxide reductase subunit B: dmsB (K6K13_03615); anaerobic dimethyl sulfoxide reductase subunit C: K6K13_03620.
* 3'-Phosphoadenylyl sulfate <=> Adenylyl sulfate. 3'-Phosphoadenylyl sulfate + H2O <=> Adenylyl sulfate + Orthophosphate (R00508, EC 3.1.3.7). Catalysed by 3'(2'), 5'-bisphosphate nucleotidase: cysQ (K6K13_17195).
* O-Succinyl-L-homoserine + Hydrogen sulfide <=> L-Homocysteine + Succinate (R01288, EC 2.5.1.48). Catalysed by cystathionine gamma-synthase: metB (K6K13_00840).
* Nitrogen <=> Ammonia. 16 ATP + Nitrogen + 8 Reduced ferredoxin + 8 H+ + 16 H2O <=> 16 Orthophosphate + 16 ADP + 8 Oxidized ferredoxin + 2 Ammonia + Hydrogen (R05185, EC 1.18.6.1). Catalysed by nitrogenase delta subunit: anfG; nitrogenase molybdenum-iron protein alpha chain: anfD; nitrogenase iron protein NifH: K6K13_16365; nitrogenase molybdenum-iron protein beta chain: anfK.
* Thiosulfate <=> Sulfite. Thiosulfate + Cyanide ion <=> Sulfite + Thiocyanate (R01931, EC 2.8.1.1). Catalysed by thiosulfate/3-mercaptopyruvate sulfurtransferase: sseA (K6K13_15265); thiosulfate sulfurtransferase: glpE (K6K13_21800).
* Thiosulfate <=> Tetrathionate. Tetrathionate + 2 e- <=> 2 Thiosulfate (R10150). Catalysed by tetrathionate reductase subunit A: ttrA (K6K13_08845); tetrathionate reductase subunit B: ttrB (K6K13_08855); tetrathionate reductase subunit C: ttrC (K6K13_08850).
* Parapyruvate <=> Pyruvate. Parapyruvate <=> 2 Pyruvate (R00008, EC 4.1.3.17). Catalysed by 4-hydroxy-4-methyl-2-oxoglutarate aldolase: K6K13_01080, K6K13_01090, K6K13_20805.
* D-Glucose 1-phosphate <=> UDP-glucose. UTP + D-Glucose 1-phosphate <=> Diphosphate + UDP-glucose (R00289, EC 2.7.7.9). Catalysed by UTP--glucose-1-phosphate uridylyltransferase: K6K13_06820, galU (K6K13_10360).
* UDP-glucose <=> UDP-glucuronate. UDP-glucose + H2O + 2 NAD+ <=> UDP-glucuronate + 2 NADH + 2 H+ (R00286, EC 1.1.1.22). Catalysed by UDPglucose 6-dehydrogenase: K6K13_05245, K6K13_06800.
* 4-Carboxy-4-hydroxy-2-oxoadipate <=> Pyruvate + Oxaloacetate. 4-Carboxy-4-hydroxy-2-oxoadipate <=> Oxaloacetate + Pyruvate (R00350, EC 4.1.3.17). Catalysed by 4-hydroxy-4-methyl-2-oxoglutarate aldolase: K6K13_01080, K6K13_01090, K6K13_20805.
* O-Phospho-L-serine <=> L-Serine. O-Phospho-L-serine + H2O <=> L-Serine + Orthophosphate (R00582, EC 3.1.3.3). Catalysed by phosphoserine phosphatase: serB (K6K13_02020).
* (R)-Lactate <=> Pyruvate. (R)-Lactate + NAD+ <=> Pyruvate + NADH + H+ (R00704, EC 1.1.1.28). Catalysed by D-lactate dehydrogenase: K6K13_09225.
* Ethanol <=> Acetaldehyde. Ethanol + NADP+ <=> Acetaldehyde + NADPH + H+ (R00746, EC 1.1.1.2). Catalysed by alcohol dehydrogenase (NADP+): K6K13_07000, K6K13_08755.
* Ethanol <=> Acetaldehyde. Ethanol + NAD+ <=> Acetaldehyde + NADH + H+ (R00754, EC 1.1.1.1). Catalysed by alcohol dehydrogenase: K6K13_01760.
* D-Fructose 1-phosphate <=> Glycerone phosphate. D-Fructose 1-phosphate <=> Glycerone phosphate + D-Glyceraldehyde (R02568, EC 4.1.2.13). Catalysed by fructose-bisphosphate aldolase, class II: fbaA.
* D-Glucose 1-phosphate <=> alpha-D-Glucose. D-Glucose 1-phosphate + H2O <=> alpha-D-Glucose + Orthophosphate (R00947, EC 3.1.3.10). Catalysed by glucose-1-phosphatase: yihX (K6K13_20970).
* alpha-D-Glucose <=> beta-D-Glucose (R01602, EC 5.1.3.3). Catalysed by aldose 1-epimerase: galM (K6K13_06615).
* D-Glucose 1-phosphate <=> alpha-D-Glucose 6-phosphate (R00959, EC 5.4.2.2). Catalysed by phosphoglucomutase: pgm (K6K13_06335).
* Butanal <=> Butanoyl-CoA. Butanal + CoA + NAD+ <=> Butanoyl-CoA + NADH + H+ (R01172, EC 1.2.1.10). Catalysed by acetaldehyde dehydrogenase: K6K13_20585.
* Benzoyl phosphate <=> Benzoate. Benzoyl phosphate + H2O <=> Benzoate + Orthophosphate (R01421, EC 3.6.1.7). Catalysed by acylphosphatase: yccX (K6K13_12965).
* D-Glucuronate <=> D-Fructuronate (R01482, EC 5.3.1.12). Catalysed by glucuronate isomerase: uxaC.
* Pyridoxamine <=> Pyridoxal. Pyridoxamine + H2O + Oxygen <=> Pyridoxal + Ammonia + Hydrogen peroxide (R01710, EC 1.4.3.5). Catalysed by pyridoxamine 5'-phosphate oxidase: pdxH (K6K13_09020).
* Pyridoxine <=> Pyridoxal. Pyridoxine + Oxygen <=> Pyridoxal + Hydrogen peroxide (R01711, EC 1.4.3.5). Catalysed by pyridoxamine 5'-phosphate oxidase: pdxH.
* L-Homoserine <=> O-Phospho-L-homoserine. ATP + L-Homoserine <=> ADP + O-Phospho-L-homoserine (R01771, EC 2.7.1.39). Catalysed by homoserine kinase: thrB (K6K13_18305).
* O-Phospho-L-homoserine <=> L-Threonine. O-Phospho-L-homoserine + H2O <=> L-Threonine + Orthophosphate (R01466, EC 4.2.3.1). Catalysed by threonine synthase: thrC (K6K13_18300).
* L-Homoserine <=> L-Aspartate 4-semialdehyde. L-Homoserine + NAD+ <=> L-Aspartate 4-semialdehyde + NADH + H+ (R01773, EC 1.1.1.3). Catalysed by bifunctional aspartokinase / homoserine dehydrogenase 1: thrA; bifunctional aspartokinase / homoserine dehydrogenase 2: K6K13_00845.
* L-Homoserine <=> L-Aspartate 4-semialdehyde. L-Homoserine + NADP+ <=> L-Aspartate 4-semialdehyde + NADPH + H+ (R01775, EC 1.1.1.3). Catalysed by bifunctional aspartokinase / homoserine dehydrogenase 1: thrA; bifunctional aspartokinase / homoserine dehydrogenase 2: K6K13_00845.
* L-Homoserine <=> O-Succinyl-L-homoserine. Succinyl-CoA + L-Homoserine <=> CoA + O-Succinyl-L-homoserine (R01777, EC 2.3.1.46). Catalysed by homoserine O-acetyltransferase/O-succinyltransferase: K6K13_01690; homoserine O-succinyltransferase/O-acetyltransferase: metA (K6K13_04850).
* Pectin <=> Pectate. Pectin + n H2O <=> n Methanol + Pectate (R02362, EC 3.1.1.11). Catalysed by pectinesterase: K6K13_09975, K6K13_15405.
* Pectate <=> Digalacturonate. Pectate + H2O <=> Digalacturonate + Pectate (R02360, EC 3.2.1.15). Catalysed by polygalacturonase: K6K13_15075.
* Pectate <=> 4-(4-Deoxy-alpha-D-gluc-4-enuronosyl)-D-galacturonate. Pectate <=> 4-(4-Deoxy-alpha-D-gluc-4-enuronosyl)-D-galacturonate + Pectate (R02361, EC 4.2.2.2, 4.2.2.9). Catalysed by pectate lyase: K6K13_02430, K6K13_02885, K6K13_14430, K6K13_21505, K6K13_22660; pectate disaccharide-lyase: K6K13_10740.
* 4-(4-Deoxy-alpha-D-gluc-4-enuronosyl)-D-galacturonate <=> 5-Dehydro-4-deoxy-D-glucuronate. 4-(4-Deoxy-alpha-D-gluc-4-enuronosyl)-D-galacturonate <=> 2 5-Dehydro-4-deoxy-D-glucuronate (R04382, EC 4.2.2.6). Catalysed by oligogalacturonide lyase: K6K13_10875, K6K13_20430.
* L-Rhamnose <=> L-Rhamnulose (R02437, EC 5.3.1.14). Catalysed by L-rhamnose isomerase: K6K13_01935.
* L-Rhamnulose <=> L-Rhamnulose 1-phosphate. ATP + L-Rhamnulose <=> ADP + L-Rhamnulose 1-phosphate (R03014, EC 2.7.1.5). Catalysed by rhamnulokinase: rhaB (K6K13_01940).
* L-Rhamnulose 1-phosphate <=> (S)-Lactaldehyde + Glycerone phosphate. L-Rhamnulose 1-phosphate <=> Glycerone phosphate + (S)-Lactaldehyde (R02263, EC 4.1.2.19). Catalysed by rhamnulose-1-phosphate aldolase: rhaD (K6K13_01930).
* D-Mannonate <=> D-Fructuronate. D-Mannonate + NAD+ <=> D-Fructuronate + NADH + H+ (R02454, EC 1.1.1.57). Catalysed by fructuronate reductase: K6K13_03765, K6K13_18660, K6K13_19755.
* N-Succinyl-LL-2,6-diaminoheptanedioate <=> LL-2,6-Diaminoheptanedioate. N-Succinyl-LL-2,6-diaminoheptanedioate + H2O <=> Succinate + LL-2,6-Diaminoheptanedioate (R02734, EC 3.5.1.18). Catalysed by succinyl-diaminopimelate desuccinylase: dapE (K6K13_06085).
* LL-2,6-Diaminoheptanedioate <=> meso-2,6-Diaminoheptanedioate (R02735, EC 5.1.1.7). Catalysed by diaminopimelate epimerase: dapF (K6K13_22090).
* meso-2,6-Diaminoheptanedioate <=> L-Lysine. meso-2,6-Diaminoheptanedioate <=> L-Lysine + CO2 (R00451, EC 4.1.1.20). Catalysed by diaminopimelate decarboxylase: lysA (K6K13_17490).
* Oxamate + Carbamoyl phosphate <=> Oxalureate. Carbamoyl phosphate + Oxamate <=> Orthophosphate + Oxalureate (R02937, EC 2.1.3.5). Catalysed by oxamate carbamoyltransferase: K6K13_16670.
* D-Fructose <=> D-Fructose 1-phosphate. Protein N(pi)-phospho-L-histidine + D-Fructose <=> Protein histidine + D-Fructose 1-phosphate (R03232, EC 2.7.1.202). Catalysed by fructose PTS system EIIBC or EIIC component: fruA (K6K13_08140).
* 2-Carboxy-2,5-dihydro-5-oxofuran-2-acetate <=> 3-Carboxy-cis,cis-muconate (R03307, EC 5.5.1.2). Catalysed by 3-carboxy-cis,cis-muconate cycloisomerase: K6K13_06935.
* D-Allose 6-phosphate <=> D-Allulose 6-phosphate (R09030, EC 5.3.1.6). Catalysed by ribose 5-phosphate isomerase B: rpiB.
* (2E)-5-Methylhexa-2,4-dienoyl-CoA <=> 3-Hydroxy-5-methylhex-4-enoyl-CoA. (2E)-5-Methylhexa-2,4-dienoyl-CoA + H2O <=> 3-Hydroxy-5-methylhex-4-enoyl-CoA (R08093, EC 4.2.1.17). Catalysed by 3-hydroxyacyl-CoA dehydrogenase / enoyl-CoA hydratase / 3-hydroxybutyryl-CoA epimerase / enoyl-CoA isomerase: fadB.
* 3-Hydroxy-5-methylhex-4-enoyl-CoA <=> 5-Methyl-3-oxo-4-hexenoyl-CoA. 3-Hydroxy-5-methylhex-4-enoyl-CoA + NAD+ <=> 5-Methyl-3-oxo-4-hexenoyl-CoA + NADH + H+ (R08094, EC 1.1.1.35). Catalysed by 3-hydroxyacyl-CoA dehydrogenase / enoyl-CoA hydratase / 3-hydroxybutyryl-CoA epimerase / enoyl-CoA isomerase: fadB.
* O-Phospho-L-serine <=> 3-Phosphonooxypyruvate. O-Phospho-L-serine + 2-Oxoglutarate <=> 3-Phosphonooxypyruvate + L-Glutamate (R04173, EC 2.6.1.52). Catalysed by phosphoserine aminotransferase: serC (K6K13_12310).
* 2,3,4,5-Tetrahydrodipicolinate <=> (2S,4S)-4-Hydroxy-2,3,4,5-tetrahydrodipicolinate. 2,3,4,5-Tetrahydrodipicolinate + NAD+ + H2O <=> (2S,4S)-4-Hydroxy-2,3,4,5-tetrahydrodipicolinate + NADH + H+ (R04198, EC 1.17.1.8). Catalysed by 4-hydroxy-tetrahydrodipicolinate reductase: dapB (K6K13_18210).
* 2,3,4,5-Tetrahydrodipicolinate <=> (2S,4S)-4-Hydroxy-2,3,4,5-tetrahydrodipicolinate. 2,3,4,5-Tetrahydrodipicolinate + NADP+ + H2O <=> (2S,4S)-4-Hydroxy-2,3,4,5-tetrahydrodipicolinate + NADPH + H+ (R04199, EC 1.17.1.8). Catalysed by 4-hydroxy-tetrahydrodipicolinate reductase: dapB.
* Protoanemonin <=> cis-Acetylacrylate. Protoanemonin + H2O <=> cis-Acetylacrylate (R05510, EC 3.1.1.45). Catalysed by carboxymethylenebutenolidase: K6K13_04680, K6K13_18695.
* 2,3,4,5-Tetrahydrodipicolinate <=> N-Succinyl-2-L-amino-6-oxoheptanedioate. Succinyl-CoA + 2,3,4,5-Tetrahydrodipicolinate + H2O <=> CoA + N-Succinyl-2-L-amino-6-oxoheptanedioate (R04365, EC 2.3.1.117). Catalysed by 2,3,4,5-tetrahydropyridine-2,6-dicarboxylate N-succinyltransferase: dapD (K6K13_19105).
* N-Succinyl-LL-2,6-diaminoheptanedioate <=> N-Succinyl-2-L-amino-6-oxoheptanedioate. N-Succinyl-LL-2,6-diaminoheptanedioate + 2-Oxoglutarate <=> N-Succinyl-2-L-amino-6-oxoheptanedioate + L-Glutamate (R04475, EC 2.6.1.17). Catalysed by acetylornithine/N-succinyldiaminopimelate aminotransferase: K6K13_21485.
* cis-4-Carboxymethylenebut-2-en-4-olide <=> 2-Maleylacetate. cis-4-Carboxymethylenebut-2-en-4-olide + H2O <=> 2-Maleylacetate (R03893, EC 3.1.1.45). Catalysed by carboxymethylenebutenolidase: K6K13_04680, K6K13_18695.
* trans-3-Chloro-2-propene-1-ol <=> trans-3-Chloroallyl aldehyde. trans-3-Chloro-2-propene-1-ol + NAD+ <=> trans-3-Chloroallyl aldehyde + NADH + H+ (R05233, EC 1.1.1.1). Catalysed by alcohol dehydrogenase: K6K13_01760.
* cis-3-Chloro-2-propene-1-ol <=> cis-3-Chloroallyl aldehyde. cis-3-Chloro-2-propene-1-ol + NAD+ <=> cis-3-Chloroallyl aldehyde + NADH + H+ (R05234, EC 1.1.1.1). Catalysed by alcohol dehydrogenase: K6K13_01760.
* cis-2-Chloro-4-carboxymethylenebut-2-en-1,4-olide <=> 2-Chloromaleylacetate. cis-2-Chloro-4-carboxymethylenebut-2-en-1,4-olide + H2O <=> 2-Chloromaleylacetate (R05511, EC 3.1.1.45). Catalysed by carboxymethylenebutenolidase: K6K13_04680, K6K13_18695.
* trans-4-Carboxymethylenebut-2-en-4-olide <=> 2-Maleylacetate. trans-4-Carboxymethylenebut-2-en-4-olide + H2O <=> 2-Maleylacetate (R06838, EC 3.1.1.45). Catalysed by carboxymethylenebutenolidase: K6K13_04680, K6K13_18695.
* D-Mannonate <=> 2-Dehydro-3-deoxy-D-gluconate. D-Mannonate <=> 2-Dehydro-3-deoxy-D-gluconate + H2O (R05606, EC 4.2.1.8). Catalysed by mannonate dehydratase: uxuA (K6K13_18655); mannonate dehydratase: K6K13_19770.
* N-Cyclohexylformamide <=> Cyclohexyl isocyanide. N-Cyclohexylformamide <=> Cyclohexyl isocyanide + H2O (R05771, EC 4.2.1.103). Catalysed by cyclohexyl-isocyanide hydratase: K6K13_11445.
* 2,5-Dichloro-carboxymethylenebut-2-en-4-olide <=> 2,5-Dichloro-4-oxohex-2-enedioate. 2,5-Dichloro-carboxymethylenebut-2-en-4-olide + H2O <=> 2,5-Dichloro-4-oxohex-2-enedioate (R06835, EC 3.1.1.45). Catalysed by carboxymethylenebutenolidase: K6K13_04680, K6K13_18695.
* 1-Hydroxymethylnaphthalene <=> 1-Naphthaldehyde. 1-Hydroxymethylnaphthalene + NAD+ <=> 1-Naphthaldehyde + NADH + H+ (R06917, EC 1.1.1.1). Catalysed by alcohol dehydrogenase: K6K13_01760.
* (2-Naphthyl)methanol <=> 2-Naphthaldehyde. (2-Naphthyl)methanol + NAD+ <=> 2-Naphthaldehyde + NADH + H+ (R06927, EC 1.1.1.1). Catalysed by alcohol dehydrogenase: K6K13_01760.
* 3-Hydroxy-5-oxohexanoate <=> 3-Hydroxy-5-oxohexanoyl-CoA. 3-Hydroxy-5-oxohexanoate + Acetyl-CoA <=> 3-Hydroxy-5-oxohexanoyl-CoA + Acetate (R07832, EC 2.8.3.8). Catalysed by acetate CoA/acetoacetate CoA-transferase alpha subunit: atoD (K6K13_06050), atoD (K6K13_16575); acetate CoA/acetoacetate CoA-transferase beta subunit: K6K13_06045, K6K13_16580; acetate CoA-transferase: K6K13_13505.
* 5-Fluoromuconolactone <=> 2-Maleylacetate. 5-Fluoromuconolactone + H2O <=> 2-Maleylacetate + Hydrofluoric acid (R08120, EC 3.1.1.45). Catalysed by carboxymethylenebutenolidase: K6K13_04680, K6K13_18695.
* 4-Fluoromuconolactone <=> 2-Maleylacetate. 4-Fluoromuconolactone + H2O <=> 2-Maleylacetate + Hydrofluoric acid (R08121, EC 3.1.1.45). Catalysed by carboxymethylenebutenolidase: K6K13_04680, K6K13_18695.
* 2,3,5-Trichlorodienelactone <=> 2,3,5-Trichloromaleylacetate. 2,3,5-Trichlorodienelactone + H2O <=> 2,3,5-Trichloromaleylacetate (R09136, EC 3.1.1.45). Catalysed by carboxymethylenebutenolidase: K6K13_04680, K6K13_18695.
* 3-Chloro-2-methyldienelactone <=> 3-Chloro-2-methylmaleylacetate. 3-Chloro-2-methyldienelactone + H2O <=> 3-Chloro-2-methylmaleylacetate (R09220, EC 3.1.1.45). Catalysed by carboxymethylenebutenolidase: K6K13_04680, K6K13_18695.
* 2-Chloro-5-methyl-cis-dienelactone <=> 2-Chloro-5-methylmaleylacetate. 2-Chloro-5-methyl-cis-dienelactone + H2O <=> 2-Chloro-5-methylmaleylacetate (R09222, EC 3.1.1.45). Catalysed by carboxymethylenebutenolidase: K6K13_04680, K6K13_18695.

Other genes on the map:
* kduI (K6K13_16760): 5-dehydro-4-deoxy-D-glucuronate isomerase [K01815; EC 5.3.1.17]
* fdx (K6K13_15290): ISC system 2Fe-2S type ferredoxin [K04755]
* K6K13_10735: cupin domain-containing protein [K26933; EC 4.2.99.25]

The pathway described above: Microbial metabolism in diverse environments - Symbiopectobacterium purcellii
KEGG pathway sym01120

Modules complete in this genome:
* Pentose phosphate pathway (Pentose phosphate cycle) (M00004)
* Pentose phosphate pathway, oxidative phase, glucose-6P => ribulose-5P (M00006)
* Pentose phosphate pathway, non-oxidative phase, fructose-6P => ribose-5P (M00007)
* Entner-Doudoroff pathway, glucose-6P => glyceraldehyde-3P + pyruvate (M00008)
* Assimilatory sulfate reduction, sulfate => H2S (M00176)
* Ascorbate degradation, ascorbate => D-xylulose-5P (M00550)
* Phosphate acetyltransferase-acetate kinase pathway, acetyl-CoA => acetate (M00579)
* CAM (Crassulacean acid metabolism), dark (M00168)
* Nitrogen fixation, nitrogen => ammonia (M00175)

Related pathways:
* Glycolysis / Gluconeogenesis; Citrate cycle (TCA cycle); Pentose phosphate pathway; Fructose and mannose metabolism; Ascorbate and aldarate metabolism; Purine metabolism; Glycine, serine and threonine metabolism; Lysine biosynthesis; Lysine degradation; Tyrosine metabolism; Phenylalanine metabolism; Chlorocyclohexane and chlorobenzene degradation; Benzoate degradation; Fluorobenzoate degradation; Inositol phosphate metabolism; Pyruvate metabolism; Dioxin degradation; Xylene degradation; Toluene degradation; Chloroalkane and chloroalkene degradation; Naphthalene degradation; Aminobenzoate degradation; Glyoxylate and dicarboxylate metabolism; Methane metabolism; Carbon fixation by Calvin cycle; Other carbon fixation pathways; Vitamin B6 metabolism; Nicotinate and nicotinamide metabolism; Pinene, camphor and geraniol degradation; Nitrogen metabolism; Sulfur metabolism; Caprolactam degradation
